Metabolic pathways - Trichomycterus rosablanca (part 4 of 12)
KEGG pathway trn01100
Organism: Trichomycterus rosablanca (Eukaryotes > Animals > Fishes > Siluriformes)
Genes are placed on KEGG's reference pathway by orthology. The organism may not use every step.

[C21-Steroid hormone biosynthesis, progesterone => cortisol/cortisone (module M00109, complete in this genome)]
4) Cortisol <=> Cortisone. Cortisol + NAD+ <=> Cortisone + NADH + H+ (R02834, EC 1.1.1.-). Catalysed by corticosteroid 11-beta-dehydrogenase isozyme 2: hsd11b2 (134303925). Alternatively: Cortisol + NADP+ <=> Cortisone + NADPH + H+ (R02836, EC 1.1.1.146). Catalysed by corticosteroid 11-beta-dehydrogenase isozyme 1: hsd11b1la (134331216).

[Thyroid hormone biosynthesis, tyrosine => triiodothyronine/thyroxine (module M00043, complete in this genome)]
1) L-Tyrosine <=> 3-Iodo-L-tyrosine. Hydroiodic acid + 3-Iodo-L-tyrosine <=> Iodine + L-Tyrosine (R03539, EC 1.11.1.8). Catalysed by thyroid peroxidase: epx (134321707), tpo (134325721).
2) 3-Iodo-L-tyrosine <=> 3,5-Diiodo-L-tyrosine. Hydroiodic acid + 3,5-Diiodo-L-tyrosine <=> 3-Iodo-L-tyrosine + Iodine (R03973, EC 1.11.1.8). Catalysed by thyroid peroxidase: epx, tpo.
3) 3,5-Diiodo-L-tyrosine <=> Triiodothyronine. 3-Iodo-L-tyrosine + 3,5-Diiodo-L-tyrosine + Hydrogen peroxide <=> Triiodothyronine + Dehydroalanine + 2 H2O (R03953, EC 1.11.1.8). Catalysed by thyroid peroxidase: epx, tpo.
4) From the product of step 2: 3,5-Diiodo-L-tyrosine <=> Thyroxine. 2 3,5-Diiodo-L-tyrosine + Hydrogen peroxide <=> Thyroxine + Dehydroalanine + 2 H2O (R03208, EC 1.11.1.8). Catalysed by thyroid peroxidase: epx, tpo.

[Adenine ribonucleotide biosynthesis, IMP => ADP,ATP (module M00049, complete in this genome)]
1) IMP <=> N6-(1,2-Dicarboxyethyl)-AMP. GTP + IMP + L-Aspartate <=> GDP + Orthophosphate + N6-(1,2-Dicarboxyethyl)-AMP (R01135, EC 6.3.4.4). Catalysed by adenylosuccinate synthase: adss2 (134314463), adss1 (134325859), adss2l (134330134).
2) N6-(1,2-Dicarboxyethyl)-AMP <=> AMP. N6-(1,2-Dicarboxyethyl)-AMP <=> Fumarate + AMP (R01083, EC 4.3.2.2). Catalysed by adenylosuccinate lyase: adsl (134335919).
3) AMP => ADP. ATP + AMP <=> 2 ADP (R00127, EC 2.7.4.3). Catalysed by adenylate kinase: ak1 (134302993), ak5 (134311321), ak4 (134317247), ak7b (134324998), ak2 (134332611), ak8 (134335247), ak5l (134335430); adenylate kinase: ak6 (134335345); adenylate/nucleoside-diphosphate kinase: ak9. Alternatively: Nucleoside triphosphate + AMP <=> NDP + ADP (R00333, EC 2.7.4.10). Catalysed by nucleoside-triphosphate--adenylate kinase: ak3 (134332487).
4) ADP <=> ATP. ATP + NDP <=> ADP + Nucleoside triphosphate (R00331, EC 2.7.4.6). Catalysed by nucleoside-diphosphate kinase: nme7, nme6, 134327562, nme3, nme4; adenylate/nucleoside-diphosphate kinase: ak9.

[Inositol phosphate metabolism, PI=> PIP2 => Ins(1,4,5)P3 => Ins(1,3,4,5)P4 (module M00130, complete in this genome)]
1) 1-Phosphatidyl-D-myo-inositol <=> 1-Phosphatidyl-1D-myo-inositol 4-phosphate. ATP + 1-Phosphatidyl-D-myo-inositol <=> ADP + 1-Phosphatidyl-1D-myo-inositol 4-phosphate (R03361, EC 2.7.1.67). Catalysed by phosphatidylinositol 4-kinase A: pi4kaa (134332152); phosphatidylinositol 4-kinase type 2: pi4k2b (134326718), pi4k2a (134328628); phosphatidylinositol 4-kinase B: pi4kb (134309867).
2) 1-Phosphatidyl-1D-myo-inositol 4-phosphate <=> 1-Phosphatidyl-D-myo-inositol 4,5-bisphosphate. ATP + 1-Phosphatidyl-1D-myo-inositol 4-phosphate <=> ADP + 1-Phosphatidyl-D-myo-inositol 4,5-bisphosphate (R03469, EC 2.7.1.68). Catalysed by 1-phosphatidylinositol-4-phosphate 5-kinase: pip5k1cb (134302501), pip5k1ab (134309968), pip5k1bb (134317768), pip5k1aa (134329467), pip5k1ca (134331140), pip5k1ba (134332697); phosphatidylinositol-4-phosphate 5-kinase-like protein 1: pip5kl1 (134303449).
3) 1-Phosphatidyl-D-myo-inositol 4,5-bisphosphate <=> D-myo-Inositol 1,4,5-trisphosphate. 1-Phosphatidyl-D-myo-inositol 4,5-bisphosphate + H2O <=> D-myo-Inositol 1,4,5-trisphosphate + 1,2-Diacyl-sn-glycerol (R03435, EC 3.1.4.11). Catalysed by phosphatidylinositol phospholipase C, gamma-1: plcg1 (134333574); phosphatidylinositol phospholipase C, delta: plcd1a (134300837), plcd1b (134302172), plcd4a (134304034), plcd3b (134321992), plcd4b (134324703), plcd3a (134336074); phosphatidylinositol phospholipase C, beta: plcb3 (134311634), plcb1l (134320705), 134320706, plcb2 (134325124), 134325755, plcb4a (134325756); phosphatidylinositol phospholipase C, gamma-2: plcg2 (134322873); phosphatidylinositol phospholipase C, epsilon: plce1 (134321562); phosphatidylinositol phospholipase C, eta: plch2a (134317791), plch1 (134322960).
4) D-myo-Inositol 1,4,5-trisphosphate <=> 1D-myo-Inositol 1,3,4,5-tetrakisphosphate. ATP + D-myo-Inositol 1,4,5-trisphosphate <=> ADP + 1D-myo-Inositol 1,3,4,5-tetrakisphosphate (R03433, EC 2.7.1.127). Catalysed by 1D-myo-inositol-triphosphate 3-kinase: itpkb (134319919), itpkcb (134323374), itpka (134325416), itpkca (134330599).

[Inositol phosphate metabolism, Ins(1,3,4,5)P4 => Ins(1,3,4)P3 => myo-inositol (module M00131, complete in this genome)]
1) 1D-myo-Inositol 1,3,4,5-tetrakisphosphate <=> 1D-myo-Inositol 1,3,4-trisphosphate. 1D-myo-Inositol 1,3,4,5-tetrakisphosphate + H2O <=> 1D-myo-Inositol 1,3,4-trisphosphate + Orthophosphate (R03430, EC 3.1.3.56). Catalysed by inositol polyphosphate 5-phosphatase INPP5A: 134314261, inpp5l (134318395); inositol polyphosphate 5-phosphatase INPP5J/K: inpp5ja (134332619), inpp5kb (134332941), inpp5ka (134334442), inpp5jb (134335741).
2) 1D-myo-Inositol 1,3,4-trisphosphate <=> D-myo-Inositol 3,4-bisphosphate. 1D-myo-Inositol 1,3,4-trisphosphate + H2O <=> D-myo-Inositol 3,4-bisphosphate + Orthophosphate (R03427, EC 3.1.3.57). Catalysed by inositol polyphosphate 1-phosphatase: inpp1 (134301816).
3) D-myo-Inositol 3,4-bisphosphate <=> 1D-myo-Inositol 3-phosphate. D-myo-Inositol 3,4-bisphosphate + H2O <=> 1D-myo-Inositol 3-phosphate + Orthophosphate (R04372, EC 3.1.3.66). Catalysed by inositol polyphosphate-4-phosphatase: inpp4b (134315194), inpp4ab (134317020), inpp4aa (134323813).
4) 1D-myo-Inositol 3-phosphate <=> myo-Inositol. 1D-myo-Inositol 3-phosphate + H2O <=> myo-Inositol + Orthophosphate (R01187, EC 3.1.3.25). Catalysed by myo-inositol-1(or 4)-monophosphatase: 134300918, impa1 (134302629), impa2 (134309835).

[Glycosaminoglycan biosynthesis, linkage tetrasaccharide (module M00057, complete in this genome)]
1) [Protein]-L-serine <=> (Xyl)1 (Ser)1. UDP-D-xylose + [Protein]-L-serine <=> UDP + G00154 (R05925, EC 2.4.2.26). Catalysed by protein xylosyltransferase: xylt2 (134300307), xylt1 (134336233).
2) (Xyl)1 (Ser)1 <=> (Gal)1 (Xyl)1 (Ser)1. UDP-D-galactose + G00154 <=> UDP + G00155 (R05926, EC 2.4.1.133). Catalysed by xylosylprotein 4-beta-galactosyltransferase: b4galt7 (134319002).
3) (Gal)1 (Xyl)1 (Ser)1 <=> (Gal)2 (Xyl)1 (Ser)1. UDP-D-galactose + G00155 <=> UDP + G00156 (R05927, EC 2.4.1.134). Catalysed by galactosylxylosylprotein 3-beta-galactosyltransferase: b3galt6 (134302046).
4) (Gal)2 (Xyl)1 (Ser)1 <=> (Gal)2 (GlcA)1 (Xyl)1 (Ser)1. UDP-D-glucuronate + G00156 <=> UDP + G00157 (R05928, EC 2.4.1.135). Catalysed by galactosylgalactosylxylosylprotein 3-beta-glucuronosyltransferase 3: b3gat3 (134311573).

[Melatonin biosynthesis, animals, tryptophan => serotonin => melatonin (module M00037, complete in this genome)]
1) L-Tryptophan <=> 5-Hydroxy-L-tryptophan. Tetrahydrobiopterin + L-Tryptophan + Oxygen <=> 5-Hydroxy-L-tryptophan + Dihydrobiopterin + H2O (R01814, EC 1.14.16.4). Catalysed by tryptophan 5-monooxygenase: tph1b (134303919), tph1a (134321589), tph2 (134323264).
2) 5-Hydroxy-L-tryptophan <=> Serotonin. 5-Hydroxy-L-tryptophan <=> Serotonin + CO2 (R02701, EC 4.1.1.28). Catalysed by aromatic-L-amino-acid/L-tryptophan decarboxylase: ddc.
3) Serotonin <=> N-Acetylserotonin. Acetyl-CoA + Serotonin <=> CoA + N-Acetylserotonin (R02911, EC 2.3.1.87). Catalysed by arylalkylamine N-acetyltransferase: aanat2 (134301211), aanat1 (134316555).
4) N-Acetylserotonin <=> Melatonin. S-Adenosyl-L-methionine + N-Acetylserotonin <=> S-Adenosyl-L-homocysteine + Melatonin (R03130, EC 2.1.1.4). Catalysed by acetylserotonin O-methyltransferase: asmt (134324258), asmt2 (134325201).

[Glycine cleavage system (module M00621, complete in this genome)]
1) Glycine + Lipoylprotein <=> [Protein]-S8-aminomethyldihydrolipoyllysine + CO2 (R03425, EC 1.4.4.2). Catalysed by glycine cleavage system P protein (glycine dehydrogenase): gldc (134335148).
2) [Protein]-S8-aminomethyldihydrolipoyllysine + Tetrahydrofolate <=> Dihydrolipoylprotein + 5,10-Methylenetetrahydrofolate + Ammonia (R04125, EC 2.1.2.10). Catalysed by glycine cleavage system T protein (aminomethyltransferase): amt (134317738).
3) Dihydrolipoylprotein <=> Lipoylprotein. Dihydrolipoylprotein + NAD+ <=> Lipoylprotein + NADH + H+ (R03815, EC 1.8.1.4). Catalysed by dihydrolipoyl dehydrogenase: dldh.
4) From the substrate of step 2: Glycine + Tetrahydrofolate <=> Ammonia + 5,10-Methylenetetrahydrofolate. Glycine + Tetrahydrofolate + NAD+ <=> 5,10-Methylenetetrahydrofolate + Ammonia + CO2 + NADH + H+ (R01221, EC 1.4.1.27). Catalysed by glycine cleavage system P protein (glycine dehydrogenase): gldc; dihydrolipoyl dehydrogenase: dldh; glycine cleavage system T protein (aminomethyltransferase): amt; glycine cleavage system H protein: gcsha (134323081), gcshb (134331418).

[Galactose degradation, Leloir pathway, galactose => alpha-D-glucose-1P (module M00632, complete in this genome)]
1) D-Galactose <=> alpha-D-Galactose (R10619, EC 5.1.3.3). Catalysed by aldose 1-epimerase: galm (134315144).
2) alpha-D-Galactose <=> alpha-D-Galactose 1-phosphate. ATP + alpha-D-Galactose <=> ADP + alpha-D-Galactose 1-phosphate (R01092, EC 2.7.1.6). Catalysed by galactokinase: galk1 (134321888).
3) alpha-D-Galactose 1-phosphate + UDP-glucose <=> UDP-alpha-D-galactose + D-Glucose 1-phosphate. UDP-glucose + alpha-D-Galactose 1-phosphate <=> D-Glucose 1-phosphate + UDP-alpha-D-galactose (R00955, EC 2.7.7.12). Catalysed by UDPglucose--hexose-1-phosphate uridylyltransferase: galt (134332495).
4) UDP-alpha-D-galactose <=> UDP-glucose. UDP-glucose <=> UDP-alpha-D-galactose (R00291, EC 5.1.3.2). Catalysed by UDP-glucose 4-epimerase: gale (134325257).

[Sulfoglycolipids biosynthesis, ceramide/1-alkyl-2-acylglycerol => sulfatide/seminolipid (module M00067, complete in this genome)]
1) N-Acylsphingosine <=> Galactosylceramide. UDP-alpha-D-galactose + N-Acylsphingosine <=> UDP + Galactosylceramide (R01500, EC 2.4.1.47). Catalysed by ceramide galactosyltransferase: ugt8 (134326753).
2) Galactosylceramide <=> Sulfatide. 3'-Phosphoadenylyl sulfate + Galactosylceramide <=> Adenosine 3',5'-bisphosphate + Sulfatide (R04017, EC 2.8.2.11). Catalysed by galactosylceramide sulfotransferase: gal3st1b (134332693), gal3st1a (134335235).
3) New starting compound: 1-Alkyl-2-acylglycerol <=> Galactosyl-1-alkyl-2-acylglycerol. 1-Alkyl-2-acylglycerol + UDP-alpha-D-galactose <=> Galactosyl-1-alkyl-2-acylglycerol + UDP (R10804, EC 2.4.1.47). Catalysed by ceramide galactosyltransferase: ugt8.
4) Galactosyl-1-alkyl-2-acylglycerol <=> Seminolipid. 3'-Phosphoadenylyl sulfate + Galactosyl-1-alkyl-2-acylglycerol <=> Adenosine 3',5'-bisphosphate + Seminolipid (R10805, EC 2.8.2.11). Catalysed by galactosylceramide sulfotransferase: gal3st1b, gal3st1a.

[Dermatan sulfate degradation (module M00076, complete in this genome)]
1) Dermatan sulfate <=> (GalNAc)2 (GlcA)1 (LIdoA)1 (S)3. Reaction R07820. No gene is listed for this step.
2) (GalNAc)2 (GlcA)1 (LIdoA)1 (S)3 <=> (GalNAc)2 (GlcA)1 (LIdoA)1 (S)2. G13041 + H2O <=> G13042 + Sulfate (R07821, EC 3.1.6.13). Catalysed by iduronate 2-sulfatase: ids.
3) (GalNAc)2 (GlcA)1 (LIdoA)1 (S)2 <=> (GalNAc)2 (GlcA)1 (S)2. G13042 + H2O <=> G12336 + L-Iduronic acid (R07822, EC 3.2.1.76). Catalysed by L-iduronidase: idua.
4) (GalNAc)2 (GlcA)1 (S)2 <=> (GalNAc)2 (GlcA)1 (S)1. G12336 + H2O <=> G13043 + Sulfate (R07823, EC 3.1.6.12). Catalysed by arylsulfatase B: 134330205.
5) (GalNAc)2 (GlcA)1 (S)1 <=> DWA-2. G13043 + H2O <=> DWA-2 + N-Acetylgalactosamine (R07824, EC 3.2.1.35). Catalysed by hyaluronoglucosaminidase: hyal2b (134301884), hyal2a (134316335), hyal1 (134316337), si:dkey-72l14.3 (134318009), hyal3 (134318010), spam1 (134319522), 134319596, hyal4 (134320833), hyal6 (134320843).

[Fatty acid biosynthesis, initiation (module M00082, complete in this genome)]
1) Acetyl-CoA <=> Malonyl-CoA. ATP + Acetyl-CoA + HCO3- <=> ADP + Orthophosphate + Malonyl-CoA (R00742, EC 6.4.1.2). Catalysed by acetyl-CoA carboxylase / biotin carboxylase 2: acacb (134335076); acetyl-CoA carboxylase / biotin carboxylase 1: acaca (134303043).
2) Malonyl-CoA <=> Malonyl-[acyl-carrier protein]. Malonyl-CoA + Acyl-carrier protein <=> CoA + Malonyl-[acyl-carrier protein] (R01626, EC 2.3.1.39, 2.3.1.85). Catalysed by [acyl-carrier-protein] S-malonyltransferase: mcat (134324370); fatty acid synthase, animal type: fasn.
3) From the substrate of step 1: Acetyl-CoA <=> Acetyl-[acyl-carrier protein]. Acetyl-CoA + Acyl-carrier protein <=> CoA + Acetyl-[acyl-carrier protein] (R01624, EC 2.3.1.85). Catalysed by fatty acid synthase, animal type: fasn.
4) Acetyl-[acyl-carrier protein] + Malonyl-[acyl-carrier protein] <=> Acetoacetyl-[acp]. Reaction R04355 (fasn, oxsm), as in step 1 of module M00083.

[Triacylglycerol biosynthesis (module M00089, complete in this genome)]
1) sn-Glycerol 3-phosphate <=> 1-Acyl-sn-glycerol 3-phosphate. sn-Glycerol 3-phosphate + Acyl-CoA <=> 1-Acyl-sn-glycerol 3-phosphate + CoA (R00851, EC 2.3.1.15). Catalysed by glycerol-3-phosphate O-acyltransferase 1/2: gpat2 (134317945), gpam (134321336); glycerol-3-phosphate O-acyltransferase 3/4: 134318394, gpat3 (134330782), gpat4 (134332549), agpat9l (134335280).
2) 1-Acyl-sn-glycerol 3-phosphate <=> Phosphatidate. Phosphatidate + CoA <=> 1-Acyl-sn-glycerol 3-phosphate + Acyl-CoA (R02241, EC 2.3.1.51). Catalysed by lysophosphatidate acyltransferase: agpat2 (134330692); lysocardiolipin and lysophospholipid acyltransferase: lclat1 (134314923); lysophospholipid acyltransferase 1/2: mboat1 (134310263), mboat2b (134320736), mboat2a (134325070); lysophosphatidic acid acyltransferase / lysophosphatidylinositol acyltransferase: agpat4 (134326736), agpat3 (134329248); lysophosphatidiate acyltransferase: agpat5 (134315047).
3) Phosphatidate <=> 1,2-Diacyl-sn-glycerol. Phosphatidate + H2O <=> 1,2-Diacyl-sn-glycerol + Orthophosphate (R02239, EC 3.1.3.4). Catalysed by phospholipid phosphatase: plpp2a (134302298), 134312496, plpp1b (134318111), plpp3 (134320650), plpp1a (134332099), ppap2d (134333740); phosphatidate phosphatase LPIN: lpin2 (134312213), zgc:123305 (134316867), lpin1b (134319834), lpin1a (134324961).
4) 1,2-Diacyl-sn-glycerol <=> Triacylglycerol. Triacylglycerol + CoA <=> 1,2-Diacyl-sn-glycerol + Acyl-CoA (R02251, EC 2.3.1.20). Catalysed by diacylglycerol O-acyltransferase 1: dgat1a (134309179), dgat1b (134310176); diacylglycerol O-acyltransferase 2: mogat3b (134302990), dgat2 (134332394).

[UDP-GlcNAc biosynthesis, eukaryotes, Fru-6P => UDP-GlcNAc (module M00892, complete in this genome)]
1) D-Fructose 6-phosphate <=> D-Glucosamine 6-phosphate. L-Glutamine + D-Fructose 6-phosphate <=> L-Glutamate + D-Glucosamine 6-phosphate (R00768, EC 2.6.1.16). Catalysed by glutamine---fructose-6-phosphate transaminase (isomerizing): 134318420, gfpt2 (134330127).
2) D-Glucosamine 6-phosphate <=> N-Acetyl-D-glucosamine 6-phosphate. Acetyl-CoA + D-Glucosamine 6-phosphate <=> CoA + N-Acetyl-D-glucosamine 6-phosphate (R02058, EC 2.3.1.4). Catalysed by glucosamine-phosphate N-acetyltransferase: gnpnat1 (134325173).
3) N-Acetyl-D-glucosamine 6-phosphate <=> N-Acetyl-alpha-D-glucosamine 1-phosphate (R08193, EC 5.4.2.3). Catalysed by phosphoacetylglucosamine mutase: pgm3 (134323118).
4) N-Acetyl-alpha-D-glucosamine 1-phosphate <=> UDP-N-acetyl-alpha-D-glucosamine. UTP + N-Acetyl-alpha-D-glucosamine 1-phosphate <=> Diphosphate + UDP-N-acetyl-alpha-D-glucosamine (R00416, EC 2.7.7.23). Catalysed by UDP-N-acetylglucosamine/UDP-N-acetylgalactosamine diphosphorylase: uap1l1 (134303230), uap1 (134316661).

[Proline metabolism (module M00972, complete in this genome)]
1) L-Ornithine <=> L-Glutamate 5-semialdehyde. L-Ornithine + 2-Oxoglutarate <=> L-Glutamate 5-semialdehyde + L-Glutamate (R00667, EC 2.6.1.13). Catalysed by ornithine--oxo-acid transaminase: oat (134321154).
2) L-Glutamate 5-semialdehyde <=> (S)-1-Pyrroline-5-carboxylate. L-Glutamate 5-semialdehyde <=> (S)-1-Pyrroline-5-carboxylate + H2O (R03314). Non-enzymatic.
3) (S)-1-Pyrroline-5-carboxylate <=> L-Proline. L-Proline + NAD+ <=> (S)-1-Pyrroline-5-carboxylate + NADH + H+ (R01248, EC 1.5.1.2). Catalysed by pyrroline-5-carboxylate reductase: pycr3 (134319906), pycr1b (134331227). Alternatively: L-Proline + NADP+ <=> (S)-1-Pyrroline-5-carboxylate + NADPH + H+ (R01251, EC 1.5.1.2). Catalysed by pyrroline-5-carboxylate reductase: pycr3, pycr1b.
4) L-Proline <=> (S)-1-Pyrroline-5-carboxylate. L-Proline + Quinone <=> (S)-1-Pyrroline-5-carboxylate + Hydroquinone (R01253, EC 1.5.5.2). Catalysed by proline dehydrogenase: prodha (134330314), prodhb (134335384).

[GPI-anchor remodeling (module M00983, complete in this genome)]
1) C22970 <=> C22971. C22970 + H2O <=> C22971 + Hexadecanoic acid (R13398, EC 3.-.-.-). Catalysed by GPI inositol-deacylase: pgap1 (134324453).
2) C22971 <=> C22963. C22971 + H2O <=> C22963 + Ethanolamine phosphate (R13399, EC 3.1.-.-). Catalysed by ethanolamine phosphate phosphodiesterase: mppe1 (134301175).
3) C22963 <=> C22964. C22963 + H2O <=> C22964 + Unsaturated fatty acid (R13394, EC 3.1.1.-). Catalysed by post-GPI attachment to proteins factor 3: pgap3 (134322003).
4) C22964 <=> C22965. C22964 + Stearoyl-CoA <=> C22965 + CoA (R13396, EC 2.3.1.-). Catalysed by post-GPI attachment to proteins factor 2: pgap2 (134330201).

[C19-Steroid hormone biosynthesis, pregnenolone => testosterone => dihydrotestosterone (module M00976, complete in this genome)]
1) Pregnenolone <=> 17alpha-Hydroxypregnenolone. Reaction R03783. No gene is listed for this step.
2) 17alpha-Hydroxypregnenolone <=> Dehydroepiandrosterone. Reaction R08517. No gene is listed for this step.
3) Dehydroepiandrosterone <=> Androstenedione. Dehydroepiandrosterone + NAD+ <=> Androstenedione + NADH + H+ (R01837, EC 1.1.1.145, 5.3.3.1). Catalysed by 3beta-hydroxy-Delta5-steroid dehydrogenase / steroid Delta-isomerase: hsd3b1.
4) Androstenedione <=> Testosterone. Testosterone + NAD+ <=> Androstenedione + NADH + H+ (R01836, EC 1.1.1.239). Catalysed by 17beta-estradiol 17-dehydrogenase / 3alpha(17beta)-hydroxysteroid dehydrogenase (NAD+): hsd17b2 (134320444). Alternatively: Testosterone + NADP+ <=> Androstenedione + NADPH + H+ (R01838, EC 1.1.1.64). Catalysed by testosterone 17beta-dehydrogenase (NADP+): hsd17b3 (134318143).
5) Testosterone <=> Dihydrotestosterone. Dihydrotestosterone + NADP+ <=> Testosterone + NADPH + H+ (R02497, EC 1.3.1.22). Catalysed by 3-oxo-5-alpha-steroid 4-dehydrogenase 1: srd5a1 (134304015); 3-oxo-5-alpha-steroid 4-dehydrogenase 2: srd5a2a (134328808); 3-oxo-5-alpha-steroid 4-dehydrogenase 3 / polyprenol reductase: srd5a3 (134320613).

[Serine biosynthesis, glycerate-3P => serine (module M00020, complete in this genome)]
1) 3-Phospho-D-glycerate <=> 3-Phosphonooxypyruvate. 3-Phospho-D-glycerate + NAD+ <=> 3-Phosphonooxypyruvate + NADH + H+ (R01513, EC 1.1.1.95). Catalysed by D-3-phosphoglycerate dehydrogenase / 2-oxoglutarate reductase: phgdh (134324190).
2) 3-Phosphonooxypyruvate <=> O-Phospho-L-serine. O-Phospho-L-serine + 2-Oxoglutarate <=> 3-Phosphonooxypyruvate + L-Glutamate (R04173, EC 2.6.1.52). Catalysed by phosphoserine aminotransferase: psat1 (134335452).
3) O-Phospho-L-serine <=> L-Serine. O-Phospho-L-serine + H2O <=> L-Serine + Orthophosphate (R00582, EC 3.1.3.3). Catalysed by phosphoserine phosphatase: psph (134302695).

[GABA (gamma-Aminobutyrate) shunt (module M00027, complete in this genome)]
1) L-Glutamate <=> 4-Aminobutanoate. L-Glutamate <=> 4-Aminobutanoate + CO2 (R00261, EC 4.1.1.15). Catalysed by glutamate decarboxylase: gad3 (134302313), gad2 (134310426), gad1b (134316199), gad1a (134323847).
2) 4-Aminobutanoate <=> Succinate semialdehyde. 4-Aminobutanoate + 2-Oxoglutarate <=> Succinate semialdehyde + L-Glutamate (R01648, EC 2.6.1.19). Catalysed by 4-aminobutyrate aminotransferase / (S)-3-amino-2-methylpropionate transaminase: abat (134335831).
3) Succinate semialdehyde <=> Succinate. Succinate semialdehyde + NAD+ + H2O <=> Succinate + NADH + H+ (R00713, EC 1.2.1.24). Catalysed by succinate-semialdehyde dehydrogenase: 134309877.

[C10-C20 isoprenoid biosynthesis, non-plant eukaryotes (module M00367, complete in this genome)]
1) Dimethylallyl diphosphate + Isopentenyl diphosphate <=> Geranyl diphosphate. Dimethylallyl diphosphate + Isopentenyl diphosphate <=> Diphosphate + Geranyl diphosphate (R01658, EC 2.5.1.1). Catalysed by farnesyl diphosphate synthase: fdps (134310819); geranylgeranyl diphosphate synthase, type III: ggps1 (134314966).
2) Geranyl diphosphate + Isopentenyl diphosphate <=> trans,trans-Farnesyl diphosphate. Geranyl diphosphate + Isopentenyl diphosphate <=> Diphosphate + trans,trans-Farnesyl diphosphate (R02003, EC 2.5.1.10). Catalysed by farnesyl diphosphate synthase: fdps; geranylgeranyl diphosphate synthase, type III: ggps1.
3) trans,trans-Farnesyl diphosphate + Isopentenyl diphosphate <=> Geranylgeranyl diphosphate. trans,trans-Farnesyl diphosphate + Isopentenyl diphosphate <=> Diphosphate + Geranylgeranyl diphosphate (R02061, EC 2.5.1.29). Catalysed by geranylgeranyl diphosphate synthase, type III: ggps1.

[Inositol phosphate metabolism, Ins(1,3,4)P3 => phytate (module M00132, complete in this genome)]
1) 1D-myo-Inositol 1,3,4-trisphosphate <=> 1D-myo-Inositol 1,3,4,6-tetrakisphosphate. ATP + 1D-myo-Inositol 1,3,4-trisphosphate <=> ADP + 1D-myo-Inositol 1,3,4,6-tetrakisphosphate (R03429, EC 2.7.1.159). Catalysed by inositol-1,3,4-trisphosphate 5/6-kinase / inositol-tetrakisphosphate 1-kinase: itpk1a (134320126), itpk1b (134325229).
2) 1D-myo-Inositol 1,3,4,6-tetrakisphosphate <=> 1D-myo-Inositol 1,3,4,5,6-pentakisphosphate. ATP + 1D-myo-Inositol 1,3,4,6-tetrakisphosphate <=> ADP + 1D-myo-Inositol 1,3,4,5,6-pentakisphosphate (R03478, EC 2.7.1.140). Catalysed by inositol-polyphosphate multikinase: ipmka (134314540), ipmkb (134321113).
3) 1D-myo-Inositol 1,3,4,5,6-pentakisphosphate <=> Phytic acid. Phytic acid + ADP <=> 1D-myo-Inositol 1,3,4,5,6-pentakisphosphate + ATP (R05202, EC 2.7.1.158). Catalysed by inositol-pentakisphosphate 2-kinase: ippk (134302111).

[Glycosaminoglycan biosynthesis, chondroitin sulfate backbone (module M00058, complete in this genome)]
1) (Gal)2 (GlcA)1 (Xyl)1 (Ser)1 <=> (Gal)2 (GalNAc)1 (GlcA)1 (Xyl)1 (Ser)1. UDP-N-acetyl-D-galactosamine + G00157 <=> UDP + G00158 (R05929, EC 2.4.1.174). Catalysed by chondroitin sulfate N-acetylgalactosaminyltransferase 1/2: csgalnact2 (134314231), 134317553, csgalnact1a (134332616).
2) (Gal)2 (GalNAc)1 (GlcA)1 (Xyl)1 (Ser)1 <=> (Gal)2 (GalNAc)1 (GlcA)2 (Xyl)1 (Ser)1. UDP-D-glucuronate + G00158 <=> UDP + G00159 (R05931, EC 2.4.1.226). Catalysed by chondroitin polymerizing factor: chpfb (134316464); chondroitin polymerizing factor 2: chpf2 (134312231); chondroitin sulfate synthase: chsy1 (134331259), chsy3 (134332419).
3) (Gal)2 (GalNAc)1 (GlcA)2 (Xyl)1 (Ser)1 <=> (Gal)2 (GalNAc)2 (GlcA)2 (Xyl)1 (Ser)1. UDP-N-acetyl-D-galactosamine + G00159 <=> UDP + G00160 (R05932, EC 2.4.1.175). Catalysed by chondroitin polymerizing factor: chpfb; chondroitin sulfate synthase: chsy1, chsy3.

[Glycosaminoglycan biosynthesis, heparan sulfate backbone (module M00059, complete in this genome)]
1) (Gal)2 (GlcA)1 (Xyl)1 (Ser)1 <=> (Gal)2 (GlcA)1 (GlcNAc)1 (Xyl)1 (Ser)1. UDP-N-acetyl-D-glucosamine + G00157 <=> UDP + G00162 (R05930, EC 2.4.1.223). Catalysed by alpha-1,4-N-acetylglucosaminyltransferase EXTL3: extl3 (134320350).
2) (Gal)2 (GlcA)1 (GlcNAc)1 (Xyl)1 (Ser)1 <=> (Gal)2 (GlcA)2 (GlcNAc)1 (Xyl)1 (Ser)1. UDP-D-glucuronate + G00162 <=> UDP + G00163 (R05935, EC 2.4.1.225). Catalysed by glucuronyl/N-acetylglucosaminyl transferase EXT2: ext2 (134331470).
3) (Gal)2 (GlcA)2 (GlcNAc)1 (Xyl)1 (Ser)1 <=> (Gal)2 (GlcA)2 (GlcNAc)2 (Xyl)1 (Ser)1. UDP-N-acetyl-D-glucosamine + G00163 <=> UDP + G00164 (R05936, EC 2.4.1.224). Catalysed by alpha-1,4-N-acetylglucosaminyltransferase EXTL3: extl3.

[Histidine degradation, histidine => N-formiminoglutamate => glutamate (module M00045, complete in this genome)]
1) L-Histidine <=> Urocanate. Reaction R01168. No gene is listed for this step.
2) Urocanate <=> 4-Imidazolone-5-propanoate. 4-Imidazolone-5-propanoate <=> Urocanate + H2O (R02914, EC 4.2.1.49). Catalysed by urocanate hydratase: uroc1 (134316608).
3) 4-Imidazolone-5-propanoate <=> N-Formimino-L-glutamate. 4-Imidazolone-5-propanoate + H2O <=> N-Formimino-L-glutamate (R02288, EC 3.5.2.7). Catalysed by imidazolonepropionase: amdhd1 (134312271).
4) N-Formimino-L-glutamate <=> N-Formyl-L-glutamate. Reaction R02286. No gene is listed for this step.
5) N-Formyl-L-glutamate <=> L-Glutamate. Reaction R00525. No gene is listed for this step.
* Alternative to steps 4-5: N-Formimino-L-glutamate <=> L-Glutamate. 5-Formiminotetrahydrofolate + L-Glutamate <=> Tetrahydrofolate + N-Formimino-L-glutamate (R02287, EC 2.1.2.5). Catalysed by glutamate formiminotransferase / formiminotetrahydrofolate cyclodeaminase: ftcd (134304239).

[Creatine pathway (module M00047, complete in this genome)]
1) L-Arginine <=> Guanidinoacetate. L-Arginine + Glycine <=> L-Ornithine + Guanidinoacetate (R00565, EC 2.1.4.1). Catalysed by glycine amidinotransferase: gatm (134323204).
2) Guanidinoacetate <=> Creatine. S-Adenosyl-L-methionine + Guanidinoacetate <=> S-Adenosyl-L-homocysteine + Creatine (R01883, EC 2.1.1.2). Catalysed by guanidinoacetate N-methyltransferase: gamt (134331487).
3) Creatine <=> Phosphocreatine. ATP + Creatine <=> ADP + Phosphocreatine (R01881, EC 2.7.3.2). Catalysed by creatine kinase: ckba (134315126), ckmt1 (134319037), ckbb (134320684), ckmt2b (134335068); creatine kinase M-type: ckma (134303715), zgc:172076 (134331753), ckmb (134334095).
4) Phosphocreatine <=> Creatinine. Phosphocreatine <=> Creatinine + Orthophosphate (R07420). Non-enzymatic.

[Proline biosynthesis, glutamate => proline (module M00015, complete in this genome)]
1) L-Glutamate <=> L-Glutamyl 5-phosphate. ATP + L-Glutamate <=> ADP + L-Glutamyl 5-phosphate (R00239, EC 2.7.2.11). Catalysed by delta-1-pyrroline-5-carboxylate synthetase: aldh18a1 (134321328).
2) L-Glutamyl 5-phosphate <=> L-Glutamate 5-semialdehyde. L-Glutamate 5-semialdehyde + Orthophosphate + NADP+ <=> L-Glutamyl 5-phosphate + NADPH + H+ (R03313, EC 1.2.1.41). Catalysed by delta-1-pyrroline-5-carboxylate synthetase: aldh18a1.
3) L-Glutamate 5-semialdehyde <=> (S)-1-Pyrroline-5-carboxylate. L-Glutamate 5-semialdehyde <=> (S)-1-Pyrroline-5-carboxylate + H2O (R03314). Non-enzymatic.
4) (S)-1-Pyrroline-5-carboxylate <=> L-Proline. Reaction R01251 (pycr3, pycr1b), as in step 3 of module M00972.

[Acylglycerol degradation (module M00098, complete in this genome)]
1) Triacylglycerol <=> 1,2-Diacyl-sn-glycerol. Triacylglycerol + H2O <=> 1,2-Diacyl-sn-glycerol + Fatty acid (R02250, EC 3.1.1.3). Catalysed by bile salt-stimulated lipase: 134330220; patatin-like phospholipase domain-containing protein 3: pnpla3 (134314520), 134319518; pancreatic triacylglycerol lipase: 134314534; patatin-like phospholipase domain-containing protein 2: pnpla2 (134311733); hepatic triacylglycerol lipase: lipcb (134320698); endothelial lipase: lipg (134318035).
2) 1,2-Diacyl-sn-glycerol <=> 1-Acylglycerol. 1,2-Diacyl-sn-glycerol + H2O <=> 1-Acylglycerol + Fatty acid (R02687, EC 3.1.1.3). Catalysed by bile salt-stimulated lipase: 134330220; patatin-like phospholipase domain-containing protein 3: pnpla3, 134319518; pancreatic triacylglycerol lipase: 134314534; patatin-like phospholipase domain-containing protein 2: pnpla2; hepatic triacylglycerol lipase: lipcb; endothelial lipase: lipg.
3) 1-Acylglycerol <=> Glycerol. 1-Acylglycerol + H2O <=> Glycerol + Fatty acid (R01351, EC 3.1.1.23). Catalysed by acylglycerol lipase: mgll (134318254); abhydrolase domain-containing protein 16A: abhd16a (134310316).

[Propanoyl-CoA metabolism, propanoyl-CoA => succinyl-CoA (module M00741, complete in this genome)]
1) Propanoyl-CoA <=> (S)-Methylmalonyl-CoA. ATP + Propanoyl-CoA + HCO3- <=> ADP + Orthophosphate + (S)-Methylmalonyl-CoA (R01859, EC 6.4.1.3). Catalysed by propionyl-CoA carboxylase alpha subunit: pcca (134329318); propionyl-CoA carboxylase beta subunit: pccb (134334651).
2) (S)-Methylmalonyl-CoA <=> (R)-Methylmalonyl-CoA. (R)-Methylmalonyl-CoA <=> (S)-Methylmalonyl-CoA (R02765, EC 5.1.99.1). Catalysed by methylmalonyl-CoA/ethylmalonyl-CoA epimerase: mcee (134304201).
3) (R)-Methylmalonyl-CoA <=> Succinyl-CoA (R00833, EC 5.4.99.2). Catalysed by methylmalonyl-CoA mutase: mmut (134320696).

[UDP-Glc biosynthesis, Glc => UDP-Glc (module M00549, complete in this genome)]
1) alpha-D-Glucose <=> alpha-D-Glucose 6-phosphate. Reaction R01786 (134307771, hkdc1, hk2, gck), as in step 1 of module M00001.
2) alpha-D-Glucose 6-phosphate <=> D-Glucose 1-phosphate. D-Glucose 1-phosphate <=> alpha-D-Glucose 6-phosphate (R00959, EC 5.4.2.2). Catalysed by phosphoglucomutase: 134312104, pgm1 (134317243); phosphoglucomutase / phosphopentomutase: pgm2 (134326104).
3) D-Glucose 1-phosphate <=> UDP-glucose. UTP + D-Glucose 1-phosphate <=> Diphosphate + UDP-glucose (R00289, EC 2.7.7.9). Catalysed by UTP--glucose-1-phosphate uridylyltransferase: ugp2b (134325097), ugp2a (134328745).

[Betaine biosynthesis, choline => betaine (module M00555, complete in this genome)]
1) Choline <=> Betaine aldehyde. Choline + Acceptor <=> Betaine aldehyde + Reduced acceptor (R01025, EC 1.1.99.1). Catalysed by choline dehydrogenase: chdh (134317843).
2) Betaine aldehyde <=> Betaine. Betaine aldehyde + NAD+ + H2O <=> Betaine + NADH + 2 H+ (R02565, EC 1.2.1.8). Catalysed by aldehyde dehydrogenase family 7 member A1: aldh7a1. Alternatively: Betaine aldehyde + NADP+ + H2O <=> Betaine + NADPH + 2 H+ (R02566, EC 1.2.1.8). Catalysed by aldehyde dehydrogenase family 7 member A1: aldh7a1.

[Glycosphingolipid biosynthesis, ganglio series, LacCer => GT3 (module M00069, complete in this genome)]
1) Lactosylceramide <=> GM3. CMP-N-acetylneuraminate + Lactosylceramide <=> CMP + GM3 (R05937, EC 2.4.3.9). Catalysed by lactosylceramide alpha-2,3-sialyltransferase (sialyltransferase 9): st3gal5 (134318932).
2) GM3 <=> GD3. CMP-N-acetylneuraminate + GM3 <=> CMP + GD3 (R05940, EC 2.4.3.8). Catalysed by alpha-N-acetylneuraminate alpha-2,8-sialyltransferase (sialyltransferase 8A): st8sia1 (134324994).
3) GD3 <=> GT3. CMP-N-acetylneuraminate + GD3 <=> CMP + GT3 (R05947, EC 2.4.3.8). Catalysed by alpha-N-acetyl-neuraminate alpha-2,8-sialyltransferase (sialyltransferase 8E): st8sia5 (134330769); alpha-N-acetylneuraminate alpha-2,8-sialyltransferase (sialyltransferase 8A): st8sia1.

[Phosphatidylcholine (PC) biosynthesis, choline => PC (module M00090, complete in this genome)]
1) Choline <=> Choline phosphate. ATP + Choline <=> ADP + Choline phosphate (R01021, EC 2.7.1.32). Catalysed by choline/ethanolamine kinase: chka (134322786), chkb (134322884).
2) Choline phosphate <=> CDP-choline. CTP + Choline phosphate <=> Diphosphate + CDP-choline (R01890, EC 2.7.7.15). Catalysed by choline-phosphate cytidylyltransferase: pcyt1ba (134300962), pcyt1aa (134312088), pcyt1ab (134323007), pcyt1bb (134330711).
3) CDP-choline <=> Phosphatidylcholine. CDP-choline + 1,2-Diacyl-sn-glycerol <=> CMP + Phosphatidylcholine (R01321, EC 2.7.8.2). Catalysed by diacylglycerol cholinephosphotransferase: chpt1 (134312288); choline/ethanolamine phosphotransferase: cept1b (134301652), cept1a (134317956).

[Phosphatidylcholine (PC) biosynthesis, PE => PC (module M00091, complete in this genome)]
1) Phosphatidylethanolamine <=> Phosphatidyl-N-methylethanolamine. S-Adenosyl-L-methionine + Phosphatidylethanolamine <=> S-Adenosyl-L-homocysteine + Phosphatidyl-N-methylethanolamine (R02056, EC 2.1.1.17). Catalysed by phosphatidylethanolamine/phosphatidyl-N-methylethanolamine N-methyltransferase: pemt (134321534).
2) Phosphatidyl-N-methylethanolamine <=> Phosphatidyl-N-dimethylethanolamine. S-Adenosyl-L-methionine + Phosphatidyl-N-methylethanolamine <=> S-Adenosyl-L-homocysteine + Phosphatidyl-N-dimethylethanolamine (R03424, EC 2.1.1.71). Catalysed by phosphatidylethanolamine/phosphatidyl-N-methylethanolamine N-methyltransferase: pemt.
3) Phosphatidyl-N-dimethylethanolamine <=> Phosphatidylcholine. S-Adenosyl-L-methionine + Phosphatidyl-N-dimethylethanolamine <=> S-Adenosyl-L-homocysteine + Phosphatidylcholine (R01320, EC 2.1.1.71). Catalysed by phosphatidylethanolamine/phosphatidyl-N-methylethanolamine N-methyltransferase: pemt.

[Phosphatidylethanolamine (PE) biosynthesis, ethanolamine => PE (module M00092, complete in this genome)]
1) Ethanolamine <=> Ethanolamine phosphate. ATP + Ethanolamine <=> ADP + Ethanolamine phosphate (R01468, EC 2.7.1.82). Catalysed by ethanolamine kinase: etnk2 (134301998), etnk1 (134314861), zgc:113516 (134319227); choline/ethanolamine kinase: chka, chkb.
2) Ethanolamine phosphate <=> CDP-ethanolamine. CTP + Ethanolamine phosphate <=> Diphosphate + CDP-ethanolamine (R02038, EC 2.7.7.14). Catalysed by ethanolamine-phosphate cytidylyltransferase: pcyt2 (134303980), 134336294.
3) CDP-ethanolamine <=> Phosphatidylethanolamine. CDP-ethanolamine + 1,2-Diacyl-sn-glycerol <=> CMP + Phosphatidylethanolamine (R02057, EC 2.7.8.1). Catalysed by ethanolaminephosphotransferase: selenoi (134333058); choline/ethanolamine phosphotransferase: cept1b, cept1a.

[Glycogen biosynthesis, glucose-1P => glycogen/starch (module M00854, complete in this genome)]
1) D-Glucose 1-phosphate <=> UDP-glucose. Reaction R00289 (ugp2b, ugp2a), as in step 3 of module M00549.
2) UDP-glucose <=> Amylose. UDP-glucose + Amylose <=> UDP + Amylose (R00292, EC 2.4.1.11). Catalysed by glycogen synthase: gys2 (134314919), gys1 (134335876); glycogenin: gyg1b (134309807), gyg2 (134328597), gyg1a (134334161).
3) From the substrate of step 1: D-Glucose 1-phosphate <=> ADP-glucose. Reaction R00948. No gene is listed for this step.
4) ADP-glucose <=> Amylose. Reaction R02421. No gene is listed for this step.
5) Amylose <=> Starch (R02110, EC 2.4.1.18). Catalysed by 1,4-alpha-glucan branching enzyme: gbe1b (134334195).
